De Novo Triacylglycerol Biosynthesis TG(i-20:0/a-17:0/a-17:0) (SMP0107474, PW108515)

Organism: Rattus norvegicus
Category: Metabolic

Summary:
A triglyceride (TG, triacylglycerol, TAG, or triacylglyceride) is an ester derived from glycerol and three fatty acids. Triglycerides are the main constituents of body fat in humans and other animals, as well as vegetable fat. They are also present in the blood to enable the bidirectional transference of adipose fat and blood glucose from the liver, and are a major component of human skin oils (Wikipedia). De novo biosynthesis of triglycerides is also known as the phosphatidic acid pathway, and it is mainly associated with the liver and adipose tissue. All membrane-localized enzymes are coloured dark green in the image. First, dihydroxyacetone phosphate (or glycerone phosphate) from glycolysis is used by the cytosolic enzyme glycerol-3-phosphate dehydrogenase [NAD(+)] to synthesize sn-glycerol 3-phosphate. Second, the mitochondrial outer membrane enzyme glycerol-3-phosphate acyltransferase esterifies an acyl-group to the sn-1 position of sn-glycerol 3-phosphate to form 1-acyl-sn-glycerol 3-phosphate (lysophosphatidic acid or LPA). The next three steps are localized to the endoplasmic reticulum membrane. The enzyme 1-acyl-sn-glycerol-3-phosphate acyltransferase converts LPA into phosphatidic acid (1,2-diacyl-sn-glycerol 3-phosphate) by esterifying an acyl-group to the sn-2 position of the glycerol backbone. Next, magnesium-dependent phosphatidate phosphatase catalyzes the conversion of phosphatidic acid into diacylglycerol. Last, the enzyme diacylglycerol O-acyltransferase synthesizes triacylglycerol from diacylglycerol and a fatty acyl-CoA.

Reactions and transport:
1. NADH + Dihydroxyacetone phosphate + Hydrogen Ion => NAD + Glycerol 3-phosphate; enzyme: Glycerol-3-phosphate dehydrogenase [NAD(+)], cytoplasmic (Gpd1l)
2. Isoeicosanoyl-CoA + Glycerol 3-phosphate => Coenzyme A + LPA(i-20:0/0:0); enzyme: Glycerol-3-phosphate acyltransferase 2, mitochondrial (Gpat2)
3. Transport: LPA(i-20:0/0:0) [Mitochondrial Outer Membrane] => LPA(i-20:0/0:0) [Endoplasmic Reticulum Membrane]
4. Anteisoheptadecanoyl-CoA + LPA(i-20:0/0:0) => Coenzyme A + PA(i-20:0/a-17:0); enzyme: 1-acylglycerol-3-phosphate O-acyltransferase 1
5. Water + PA(i-20:0/a-17:0) => DG(i-20:0/a-17:0/0:0) + Phosphate; enzyme: Lipin 2
6. Anteisoheptadecanoyl-CoA + DG(i-20:0/a-17:0/0:0) => Coenzyme A + TG(i-20:0/a-17:0/a-17:0); enzyme: Diacylglycerol O-acyltransferase (Dgat1)

Linked pathways:
Glycolysis via Dihydroxyacetone phosphate

Proteins:
Glycerol-3-phosphate dehydrogenase [NAD(+)] (Gpd1l, D3ZAP9); Glycerol-3-phosphate acyltransferase 2, mitochondrial (Gpat2, D3ZI76); 1-acylglycerol-3-phosphate O-acyltransferase 1; Lipin 2; Diacylglycerol O-acyltransferase 1 (Dgat1, Q9ERM3)

Metabolites:
Anteisoheptadecanoyl-CoA; Coenzyme A; DG(i-20:0/a-17:0/0:0); Dihydroxyacetone phosphate; Glycerol 3-phosphate; Hydrogen Ion; Isoeicosanoyl-CoA; LPA(i-20:0/0:0); NAD; NADH; PA(i-20:0/a-17:0); Phosphate; TG(i-20:0/a-17:0/a-17:0); Water